Fatty acid metabolism in an organism or community that the file does not name
Subsystem of new_model_v3 (LewisLabUCSD/celegans_reconciliation), a genome-scale metabolic model of an organism or community that the file does not name. It holds 35 reactions and 40 genes.

reaction | equation | compartment | EC | gene rule | PMID
Acetyl-CoA:acetyl-CoA C-acetyltransferase | 2 Acetyl-CoA ⇌ CoA + Acetoacetyl-CoA | mitochondrion | - | T02G5.4 or T02G5.7 or T02G5.8 | -
(S)-3-Hydroxybutanoyl-CoA:NAD+ oxidoreductase | NADH + H+ + Acetoacetyl-CoA ⇌ NAD+ + (S)-3-Hydroxybutanoyl-CoA | mitochondrion | - | B0272.3 or F54C8.1 or F01G10.2 or F01G10.3 | -
(S)-3-Hydroxybutanoyl-CoA hydro-lyase | (S)-3-Hydroxybutanoyl-CoA ⇌ H2O + Crotonoyl-CoA | mitochondrion | - | (T05G5.6 or Y105E8A.4) or (T08B2.7 or ech-1) or F43H9.1 or F56B3.5 | -
Butanoyl-CoA:oxygen 2-oxidoreductase | Electron transfer flavoprotein oxidized + Butanoyl-CoA ⇌ Electron transfer flavoprotein reduced + Crotonoyl-CoA | mitochondrion | - | (T25G12.5 or K05F1.3 or C55B7.40) or (C55B7.4 or C17C3.12) | -
Palmitoyl-CoA:oxygen 2-oxidoreductase | Electron transfer flavoprotein oxidized + Palmitoyl-CoA (n-C16:0CoA) ⇌ Electron transfer flavoprotein reduced + trans-Hexadec-2-enoyl-CoA | mitochondrion | - | (T25G12.5 or K05F1.3 or C55B7.40) or C55B7.42 | -
Tetradecanoyl-CoA:(acceptor) 2,3-oxidoreductase | Electron transfer flavoprotein oxidized + Tetradecanoyl-CoA (n-C14:0CoA) ⇌ Electron transfer flavoprotein reduced + trans-Tetradec-2-enoyl-CoA | mitochondrion | - | (T25G12.5 or K05F1.3 or C55B7.40) or C55B7.42 | -
Lauroyl-CoA:(acceptor) 2,3-oxidoreductase | Electron transfer flavoprotein oxidized + Dodecanoyl-CoA (n-C12:0CoA) ⇌ Electron transfer flavoprotein reduced + trans-Dodec-2-enoyl-CoA | mitochondrion | - | T25G12.5 or K05F1.3 or C55B7.40 | -
Decanoyl-CoA:(acceptor) 2,3-oxidoreductase | Electron transfer flavoprotein oxidized + decanoyl-CoA ⇌ Electron transfer flavoprotein reduced + trans-Dec-2-enoyl-CoA | mitochondrion | - | T25G12.5 or K05F1.3 or C55B7.40 | -
Octanoyl-CoA:oxygen 2-oxidoreductase | Electron transfer flavoprotein oxidized + Octanoyl-CoA (n-C8:0CoA) ⇌ Electron transfer flavoprotein reduced + trans-Oct-2-enoyl-CoA | mitochondrion | - | (T25G12.5 or K05F1.3 or C55B7.40) or (C55B7.4 or C17C3.12) | -
Hexanoyl-CoA:(acceptor) 2,3-oxidoreductase | Electron transfer flavoprotein oxidized + Hexanoyl-CoA (n-C6:0CoA) ⇌ Electron transfer flavoprotein reduced + trans-Hex-2-enoyl-CoA | mitochondrion | - | (T25G12.5 or K05F1.3 or C55B7.40) or (C55B7.4 or C17C3.12) | -
Glutaryl-CoA:(acceptor) 2,3-oxidoreductase (decarboxylating) | H+ + Electron transfer flavoprotein oxidized + Glutaryl-CoA → CO2 + Electron transfer flavoprotein reduced + Crotonoyl-CoA | mitochondrion | - | F54D5.7 | -
Palmitoyl-CoA:L-carnitine O-palmitoyltransferase II | CoA + L-Palmitoylcarnitine → Palmitoyl-CoA (n-C16:0CoA) + L-Carnitine | mitochondrion | - | R07H5.2 or Y46G5A.17 | -
fatty-acid--CoA ligase (dodecanoate) | ATP + CoA + Dodecanoate (n-C12:0) → AMP + Diphosphate + Dodecanoyl-CoA (n-C12:0CoA) | cytosol | - | R09E10.4 or F28F8.2 or T08B1.6 or F37C12.7 or Y76A2B.3 or Y65B4BL.5 or R07C3.4 or C46F4.2 or R09E10.3 or F47G6.2 or F11A3.1 | -
fatty-acid--CoA ligase (tetradecanoate) | ATP + CoA + tetradecanoate (n-C14:0) → AMP + Diphosphate + Tetradecanoyl-CoA (n-C14:0CoA) | cytosol | - | R09E10.4 or F28F8.2 or T08B1.6 or F37C12.7 or Y76A2B.3 or Y65B4BL.5 or R07C3.4 or C46F4.2 or R09E10.3 or F47G6.2 or F11A3.1 | -
long-chain-aldehyde dehydrogenase | H2O + NAD+ + Hexadecanal ⇌ 2 H+ + NADH + Hexadecanoate (n-C16:0) | cytosol | - | T05H4.13 | -
Palmitate:CoA ligase (AMP-forming) | ATP + CoA + Hexadecanoate (n-C16:0) → AMP + Diphosphate + Palmitoyl-CoA (n-C16:0CoA) | cytosol | - | R09E10.4 or F28F8.2 or T08B1.6 or F37C12.7 or Y76A2B.3 or Y65B4BL.5 or R07C3.4 or C46F4.2 or R09E10.3 or F47G6.2 or F11A3.1 | -
Palmitoyl-CoA:L-carnitine O-palmitoyltransferase I | L-Carnitine + Palmitoyl-CoA (n-C16:0CoA) → CoA + L-Palmitoylcarnitine | cytosol | - | Y46G5A.17 or Y48G9A.10 or K11D12.4 or F09F3.9 or W01A11.5 or R07H5.2 | -
fatty-acid--CoA ligase (fa15p0iso) | ATP + CoA + Fatty acid (C15:iso) → AMP + Diphosphate + Fatty acyl (C15:iso) coa | cytosol | - | R09E10.4 or F28F8.2 or T08B1.6 or F37C12.7 or Y76A2B.3 or Y65B4BL.5 or R07C3.4 or C46F4.2 or R09E10.3 | -
fatty-acid--CoA ligase (fa17p0iso) | ATP + CoA + Fatty acid (C17:iso) → AMP + Diphosphate + Fatty acyl (C17:iso) coa | cytosol | - | R09E10.4 or F28F8.2 or T08B1.6 or F37C12.7 or Y76A2B.3 or Y65B4BL.5 or R07C3.4 or C46F4.2 or R09E10.3 | -
long-chain-alcohol:NAD+ oxidoreductase | H2O + 2 NAD+ + hydroxy alkyl chain ⇌ 3 H+ + 2 NADH + R total 7 | cytosol | - | unknown gene | -
fatty-acid--CoA ligase (Rtotal6) | ATP + CoA + R total 6 → AMP + Diphosphate + R total 6 Coenzyme A | cytosol | - | R09E10.4 or F28F8.2 or T08B1.6 or F37C12.7 or Y76A2B.3 or Y65B4BL.5 or R07C3.4 or C46F4.2 or R09E10.3 | -
fatty-acid--CoA ligase (Rtotal) | ATP + CoA + R total → AMP + Diphosphate + R total Coenzyme A | cytosol | - | R09E10.4 or F28F8.2 or T08B1.6 or F37C12.7 or Y76A2B.3 or Y65B4BL.5 or R07C3.4 or C46F4.2 or R09E10.3 | -
fatty-acid--CoA ligase (Rtotal) | ATP + CoA + R total 3 position → AMP + Diphosphate + R total 3 Coenzyme A | cytosol | - | R09E10.4 or F28F8.2 or T08B1.6 or F37C12.7 or Y76A2B.3 or Y65B4BL.5 or R07C3.4 or C46F4.2 or R09E10.3 | -
Acetyl-CoA:acetyl-CoA C-acetyltransferase | 2 Acetyl-CoA ⇌ CoA + Acetoacetyl-CoA | cytosol | - | T02G5.4 or T02G5.7 | -
(S)-3-Hydroxybutanoyl-CoA:NAD+ oxidoreductase | H+ + NADH + Acetoacetyl-CoA ⇌ NAD+ + (S)-3-Hydroxybutanoyl-CoA | cytosol | - | F54C8.1 or F01G10.2 or F01G10.3 or R09B5.6 | -
fatty-acid--CoA ligase (vacc) | ATP + CoA + Vaccenic acid → AMP + Diphosphate + Vaccenyl coenzyme A | cytosol | - | R09E10.4 or F28F8.2 or T08B1.6 or F37C12.7 or Y76A2B.3 or Y65B4BL.5 or R07C3.4 or C46F4.2 or R09E10.3 | -
fatty-acid--CoA ligase (fa16p1n7) | ATP + CoA + Palmitoleic acid → AMP + Diphosphate + Palmitoleyl-coA | cytosol | - | R09E10.4 or F28F8.2 or T08B1.6 or F37C12.7 or Y76A2B.3 or Y65B4BL.5 or R07C3.4 or C46F4.2 or R09E10.3 | -
fatty-acid--CoA ligase (fa17c9) | ATP + CoA + cis-9,10-methylenehexadecanoic acid → AMP + Diphosphate + cis-9,10-methylenehexadecanoyl coa | cytosol | - | R09E10.4 or F28F8.2 or T08B1.6 or F37C12.7 or Y76A2B.3 or Y65B4BL.5 or R07C3.4 or C46F4.2 or R09E10.3 | -
fatty-acid--CoA ligase (fa19c11) | ATP + CoA + cis-11,12-methyleneoctadecanoic acid → AMP + Diphosphate + cis-11,12-methyleneoctadecanoyl coa | cytosol | - | R09E10.4 or F28F8.2 or T08B1.6 or F37C12.7 or Y76A2B.3 or Y65B4BL.5 or R07C3.4 or C46F4.2 or R09E10.3 | -
fatty-acid--CoA ligase (Rtotal2) | ATP + CoA + R total 2 position → AMP + Diphosphate + R total 2 coenzyme A | cytosol | - | R09E10.4 or F28F8.2 or T08B1.6 or F37C12.7 or Y76A2B.3 or Y65B4BL.5 or R07C3.4 or C46F4.2 or R09E10.3 | -
fatty-acid--CoA ligase (Rtotal4) | ATP + CoA + R total 4 position → AMP + Diphosphate + R total 4 coenzyme A | cytosol | - | R09E10.4 or F28F8.2 or T08B1.6 or F37C12.7 or Y76A2B.3 or Y65B4BL.5 or R07C3.4 or C46F4.2 or R09E10.3 | -
fatty-acid--CoA ligase (Rtotal5) | ATP + CoA + R total 5 position → AMP + Diphosphate + R total 5 coenzyme A | cytosol | - | R09E10.4 or F28F8.2 or T08B1.6 or F37C12.7 or Y76A2B.3 or Y65B4BL.5 or R07C3.4 or C46F4.2 or R09E10.3 | -
fa16p1n7 drain | Palmitoleic acid → | cytosol | - | NA | -
fa17c9 drain | cis-9,10-methylenehexadecanoic acid → | cytosol | - | NA | -
fa19c11 drain | cis-11,12-methyleneoctadecanoic acid → | cytosol | - | NA | -

Genes: T02G5.4, T02G5.7, T02G5.8, T05G5.6, Y105E8A.4, T08B2.7, ech-1, F43H9.1, F56B3.5, B0272.3, F54C8.1, F01G10.2, F01G10.3, R09E10.4, F28F8.2, T08B1.6, F37C12.7, Y76A2B.3, Y65B4BL.5, R07C3.4, C46F4.2, R09E10.3, F47G6.2, F11A3.1, T25G12.5, K05F1.3, C55B7.40, C55B7.42, C55B7.4, C17C3.12, F54D5.7, R07H5.2, Y46G5A.17, Y48G9A.10, K11D12.4, F09F3.9, W01A11.5, T05H4.13, R09B5.6, NA